ecModel (SysBioChalmers/EnzymeConstrained_humanModels): Reactions with no subsystem (part 1 of 9)
Organism: Homo sapiens
3327 reactions and 2725 genes.

reaction | equation | compartment | EC | gene rule | PMID
prot_A1KZ92_exchange | → prot_A1KZ92 | extracellular | - | PXDNL | -
HMR_6603No4: (No4) | 4.53145e-05 prot_A1KZ92 + pmet_HMR_6603 → alloxan + urea | extracellular | - | PXDNL | -
HMR_6603_REVNo4: (reversible) (No4) | 2.04248e-05 prot_A1KZ92 + pmet_HMR_6603_REV → H2O2 + urate | extracellular | - | PXDNL | -
prot_A1L3X0_exchange | → prot_A1L3X0 | extracellular | - | ELOVL7 | -
prot_A1Z1Q3_exchange | → prot_A1Z1Q3 | extracellular | - | MACROD2 | -
prot_A2A3K4_exchange | → prot_A2A3K4 | extracellular | - | PTPDC1 | -
prot_A2PYH4_exchange | → prot_A2PYH4 | extracellular | - | HFM1 | -
prot_A2RTX5_exchange | → prot_A2RTX5 | extracellular | - | TARS3 | -
prot_A2RU49_exchange | → prot_A2RU49 | extracellular | - | HYKK | -
prot_A5YM72_exchange | → prot_A5YM72 | extracellular | - | CARNS1 | -
prot_A6NFH5_exchange | → prot_A6NFH5 | extracellular | - | FABP12 | -
prot_A6NG13_exchange | → prot_A6NG13 | extracellular | - | MGAT4D | -
prot_A6NK58_exchange | → prot_A6NK58 | extracellular | - | LIPT2 | -
prot_A6NKP2_exchange | → prot_A6NKP2 | extracellular | - | SDR42E2 | -
prot_B0YJ81_exchange | → prot_B0YJ81 | extracellular | - | HACD1 | -
HMR_5288No1: (No1) | pmet_HMR_5288 [cytosol] + 6.61376e-11 prot_B0YJ81 [extracellular] → 175 ADP [cytosol] + 22 alanine [cytosol] + 12 arginine [cytosol] + 12 asparagine [cytosol] + 26 aspartate [cytosol] + 6 cysteine [cytosol] + 15 glutamate [cytosol] + 14 glutamine [cytosol] + 18 glycine [cytosol] + 9 histidine [cytosol] + 12 isoleucine [cytosol] + 39 leucine [cytosol] + 18 lysine [cytosol] + 8 methionine [cytosol] + 20 phenylalanine [cytosol] + 175 Pi [cytosol] + 15 proline [cytosol] + 31 serine [cytosol] + 25 threonine [cytosol] + 7 tryptophan [cytosol] + 13 tyrosine [cytosol] + 28 valine [cytosol] | several | - | HACD1 | -
prot_C9J202_exchange | → prot_C9J202 | extracellular | - | ALG1L2 | -
prot_C9JRZ8_exchange | → prot_C9JRZ8 | extracellular | - | AKR1B15 | -
prot_O00116_exchange | → prot_O00116 | extracellular | - | AGPS | -
prot_O00141_exchange | → prot_O00141 | extracellular | - | SGK1 | -
prot_O00142_exchange | → prot_O00142 | extracellular | - | TK2 | -
prot_O00148_exchange | → prot_O00148 | extracellular | - | DDX39A | -
prot_O00154_exchange | → prot_O00154 | extracellular | - | ACOT7 | -
HMR_1066No5: (No5) | 8.41751e-07 prot_O00154 [extracellular] + pmet_HMR_1066 [cytosol] → 7,8-epoxy-(4Z,10Z)-hexadecadienoic acid [cytosol] + acetyl-CoA [cytosol] + AMP [cytosol] + H+ [cytosol] + H2O2 [cytosol] + NADH [cytosol] + PPi [cytosol] | several | - | ACOT7 | -
HMR_1069No5: (No5) | 8.41751e-07 prot_O00154 [extracellular] + pmet_HMR_1069 [cytosol] → 10,11-epoxy-(4Z,7Z)-hexadecadienoic acid [cytosol] + acetyl-CoA [cytosol] + AMP [cytosol] + H+ [cytosol] + H2O2 [cytosol] + NADH [cytosol] + PPi [cytosol] | several | - | ACOT7 | -
prot_O00167_exchange | → prot_O00167 | extracellular | - | EYA2 | -
prot_O00204_exchange | → prot_O00204 | extracellular | - | SULT2B1 | -
prot_O00217_exchange | → prot_O00217 | extracellular | - | NDUFS8 | -
prot_O00219_exchange | → prot_O00219 | extracellular | - | HAS3 | -
prot_O00238_exchange | → prot_O00238 | extracellular | - | BMPR1B | -
prot_O00311_exchange | → prot_O00311 | extracellular | - | CDC7 | -
prot_O00329_exchange | → prot_O00329 | extracellular | - | PIK3CD | -
prot_O00330_exchange | → prot_O00330 | extracellular | - | PDHX | -
prot_O00338_exchange | → prot_O00338 | extracellular | - | SULT1C2 | -
prot_O00400_exchange | → prot_O00400 | extracellular | - | SLC33A1 | -
prot_O00408_exchange | → prot_O00408 | extracellular | - | PDE2A | -
prot_O00429_exchange | → prot_O00429 | extracellular | - | DNM1L | -
HMR_4136No3: (No3) | pmet_HMR_4136 + 0.00015873 prot_O00429 → GDP + Pi | extracellular | - | DNM1L | -
prot_O00443_exchange | → prot_O00443 | extracellular | - | PIK3C2A | -
prot_O00444_exchange | → prot_O00444 | extracellular | - | PLK4 | -
prot_O00459_exchange | → prot_O00459 | extracellular | - | PIK3R2 | -
prot_O00462_exchange | → prot_O00462 | extracellular | - | MANBA | -
prot_O00469_exchange | → prot_O00469 | extracellular | - | PLOD2 | -
prot_O00483_exchange | → prot_O00483 | extracellular | - | COXFA4 | -
prot_O00506_exchange | → prot_O00506 | extracellular | - | STK25 | -
prot_O00519_exchange | → prot_O00519 | extracellular | - | FAAH | -
prot_O00571_exchange | → prot_O00571 | extracellular | - | DDX3X | -
prot_O00743_exchange | → prot_O00743 | extracellular | - | PPP6C | -
prot_O00746_exchange | → prot_O00746 | extracellular | - | NME4 | -
prot_O00748_exchange | → prot_O00748 | extracellular | - | CES2 | -
prot_O00750_exchange | → prot_O00750 | extracellular | - | PIK3C2B | -
prot_O00754_exchange | → prot_O00754 | extracellular | - | MAN2B1 | -
prot_O00757_exchange | → prot_O00757 | extracellular | - | FBP2 | -
prot_O00763_exchange | → prot_O00763 | extracellular | - | ACACB | -
prot_O00764_exchange | → prot_O00764 | extracellular | - | PDXK | -
prot_O00767_exchange | → prot_O00767 | extracellular | - | SCD | -
prot_O14494_exchange | → prot_O14494 | extracellular | - | PLPP1 | -
prot_O14495_exchange | → prot_O14495 | extracellular | - | PLPP3 | -
prot_O14521_exchange | → prot_O14521 | extracellular | - | SDHD | -
prot_O14522_exchange | → prot_O14522 | extracellular | - | PTPRT | -
prot_O14556_exchange | → prot_O14556 | extracellular | - | GAPDHS | -
prot_O14561_exchange | → prot_O14561 | extracellular | - | NDUFAB1 | -
prot_O14578_exchange | → prot_O14578 | extracellular | - | CIT | -
prot_O14595_exchange | → prot_O14595 | extracellular | - | CTDSP2 | -
prot_O14638_exchange | → prot_O14638 | extracellular | - | ENPP3 | -
r0093No1: UDPglucose Pyrophosphohydrolase (No1) | 9.85028e-07 prot_O14638 + pmet_r0093 → 2 H+ + UMP + glucose-1-phosphate | extracellular | - | ENPP3 | -
prot_O14646_exchange | → prot_O14646 | extracellular | - | CHD1 | -
prot_O14647_exchange | → prot_O14647 | extracellular | - | CHD2 | -
prot_O14684_exchange | → prot_O14684 | extracellular | - | PTGES | -
prot_O14686_exchange | → prot_O14686 | extracellular | - | KMT2D | -
prot_O14717_exchange | → prot_O14717 | extracellular | - | TRDMT1 | -
prot_O14730_exchange | → prot_O14730 | extracellular | - | RIOK3 | -
prot_O14732_exchange | → prot_O14732 | extracellular | - | IMPA2 | -
prot_O14733_exchange | → prot_O14733 | extracellular | - | MAP2K7 | -
prot_O14734_exchange | → prot_O14734 | extracellular | - | ACOT8 | -
HMR_1066No6: (No6) | 1.59642e-07 prot_O14734 [extracellular] + pmet_HMR_1066 [cytosol] → 7,8-epoxy-(4Z,10Z)-hexadecadienoic acid [cytosol] + acetyl-CoA [cytosol] + AMP [cytosol] + H+ [cytosol] + H2O2 [cytosol] + NADH [cytosol] + PPi [cytosol] | several | - | ACOT8 | -
HMR_1069No6: (No6) | 1.59642e-07 prot_O14734 [extracellular] + pmet_HMR_1069 [cytosol] → 10,11-epoxy-(4Z,7Z)-hexadecadienoic acid [cytosol] + acetyl-CoA [cytosol] + AMP [cytosol] + H+ [cytosol] + H2O2 [cytosol] + NADH [cytosol] + PPi [cytosol] | several | - | ACOT8 | -
prot_O14735_exchange | → prot_O14735 | extracellular | - | CDIPT | -
prot_O14756_exchange | → prot_O14756 | extracellular | - | HSD17B6 | -
prot_O14757_exchange | → prot_O14757 | extracellular | - | CHEK1 | -
prot_O14772_exchange | → prot_O14772 | extracellular | - | FPGT | -
prot_O14773_exchange | → prot_O14773 | extracellular | - | TPP1 | -
HMR_5263No14: (No14) | pmet_HMR_5263 [lysosome] + 6.66773e-06 prot_O14773 [extracellular] → 209 ADP [lysosome] + 26 alanine [lysosome] + 7 arginine [lysosome] + 19 asparagine [lysosome] + 24 aspartate [lysosome] + 3 cysteine [lysosome] + 32 glutamate [lysosome] + 18 glutamine [lysosome] + 24 glycine [lysosome] + 13 histidine [lysosome] + 20 isoleucine [lysosome] + 51 leucine [lysosome] + 34 lysine [lysosome] + 10 methionine [lysosome] + 27 phenylalanine [lysosome] + 209 Pi [lysosome] + 19 proline [lysosome] + 25 serine [lysosome] + 30 threonine [lysosome] + 3 tryptophan [lysosome] + 6 tyrosine [lysosome] + 27 valine [lysosome] | several | - | TPP1 | -
HMR_5274No14: (No14) | 6.66773e-06 prot_O14773 [extracellular] + pmet_HMR_5274 [lysosome] → 203 ADP [lysosome] + 30 alanine [lysosome] + 9 arginine [lysosome] + 21 asparagine [lysosome] + 25 aspartate [lysosome] + 12 cysteine [lysosome] + 25 glutamate [lysosome] + 17 glutamine [lysosome] + 31 glycine [lysosome] + 13 histidine [lysosome] + 18 isoleucine [lysosome] + 31 leucine [lysosome] + 35 lysine [lysosome] + 5 methionine [lysosome] + 8 phenylalanine [lysosome] + 203 Pi [lysosome] + 21 proline [lysosome] + 18 serine [lysosome] + 22 threonine [lysosome] + 8 tryptophan [lysosome] + 21 tyrosine [lysosome] + 36 valine [lysosome] | several | - | TPP1 | -
HMR_5282No14: (No14) | 6.66773e-06 prot_O14773 [extracellular] + pmet_HMR_5282 [lysosome] → 158 ADP [lysosome] + 39 alanine [lysosome] + 34 arginine [lysosome] + asparagine [lysosome] + 11 aspartate [lysosome] + 2 cysteine [lysosome] + 40 glutamate [lysosome] + 32 glutamine [lysosome] + 18 glycine [lysosome] + 2 histidine [lysosome] + 2 isoleucine [lysosome] + 41 leucine [lysosome] + 13 lysine [lysosome] + 8 methionine [lysosome] + 4 phenylalanine [lysosome] + 158 Pi [lysosome] + 8 proline [lysosome] + 14 serine [lysosome] + 12 threonine [lysosome] + 8 tryptophan [lysosome] + 4 tyrosine [lysosome] + 24 valine [lysosome] | several | - | TPP1 | -
HMR_5284No14: (No14) | 6.66773e-06 prot_O14773 [extracellular] + pmet_HMR_5284 [lysosome] → 133 ADP [lysosome] + 23 alanine [lysosome] + 17 arginine [lysosome] + 5 asparagine [lysosome] + 16 aspartate [lysosome] + 30 glutamate [lysosome] + 19 glutamine [lysosome] + 11 glycine [lysosome] + 6 histidine [lysosome] + 41 leucine [lysosome] + 22 lysine [lysosome] + 4 methionine [lysosome] + 8 phenylalanine [lysosome] + 133 Pi [lysosome] + 10 proline [lysosome] + 16 serine [lysosome] + 12 threonine [lysosome] + 5 tryptophan [lysosome] + 7 tyrosine [lysosome] + 15 valine [lysosome] | several | - | TPP1 | -
HMR_5286No14: (No14) | 6.66773e-06 prot_O14773 [extracellular] + pmet_HMR_5286 [lysosome] → 96 ADP [lysosome] + 10 alanine [lysosome] + 4 arginine [lysosome] + 3 asparagine [lysosome] + 9 aspartate [lysosome] + 8 cysteine [lysosome] + 11 glutamate [lysosome] + 4 glutamine [lysosome] + 13 glycine [lysosome] + 3 histidine [lysosome] + 12 isoleucine [lysosome] + 28 leucine [lysosome] + 11 lysine [lysosome] + 4 methionine [lysosome] + 5 phenylalanine [lysosome] + 96 Pi [lysosome] + 19 proline [lysosome] + 20 serine [lysosome] + 10 threonine [lysosome] + 3 tryptophan [lysosome] + 4 tyrosine [lysosome] + 12 valine [lysosome] | several | - | TPP1 | -
HMR_5287No14: (No14) | 6.66773e-06 prot_O14773 [extracellular] + pmet_HMR_5287 [lysosome] → 162 ADP [lysosome] + 38 alanine [lysosome] + 23 arginine [lysosome] + 5 asparagine [lysosome] + 14 aspartate [lysosome] + 6 cysteine [lysosome] + 15 glutamate [lysosome] + 7 glutamine [lysosome] + 28 glycine [lysosome] + 10 histidine [lysosome] + 6 isoleucine [lysosome] + 37 leucine [lysosome] + 14 lysine [lysosome] + 14 methionine [lysosome] + 10 phenylalanine [lysosome] + 162 Pi [lysosome] + 26 proline [lysosome] + 25 serine [lysosome] + 10 threonine [lysosome] + 3 tryptophan [lysosome] + 14 tyrosine [lysosome] + 20 valine [lysosome] | several | - | TPP1 | -
prot_O14792_exchange | → prot_O14792 | extracellular | - | HS3ST1 | -
prot_O14829_exchange | → prot_O14829 | extracellular | - | PPEF1 | -
prot_O14830_exchange | → prot_O14830 | extracellular | - | PPEF2 | -
prot_O14832_exchange | → prot_O14832 | extracellular | - | PHYH | -
prot_O14841_exchange | → prot_O14841 | extracellular | - | OPLAH | -
prot_O14880_exchange | → prot_O14880 | extracellular | - | MGST3 | -
prot_O14920_exchange | → prot_O14920 | extracellular | - | IKBKB | -
prot_O14936_exchange | → prot_O14936 | extracellular | - | CASK | -
prot_O14939_exchange | → prot_O14939 | extracellular | - | PLD2 | -
ARACHETHNo2: Formation of O-Arachidonoyl Ethanolamine (No2) | 0.000298686 prot_O14939 + pmet_ARACHETH → H+ + phosphatidate-LD-TAG pool + O-Arachidonoyl Ethanolamine | extracellular | - | PLD2 | -
DIDECAETHNo2: Formation of C12:0-Ethanolamide (No2) | 0.000298686 prot_O14939 + pmet_DIDECAETH → phosphatidate-LD-TAG pool + C12:0-Ethanolamide, Didecanoyl Ethanolamide | extracellular | - | PLD2 | -
DIHOLINETHNo2: Formation of Dihomo-Gamma-Linolenoyl Ethanolamide (No2) | 0.000298686 prot_O14939 + pmet_DIHOLINETH → phosphatidate-LD-TAG pool + Dihomo-Gamma-Linolenoyl Ethanolamide | extracellular | - | PLD2 | -
DOCOHEXETHcNo2: Formation of Docosahexaenoyl Ethanolamide (No2) | 0.000298686 prot_O14939 + pmet_DOCOHEXETHc → phosphatidate-LD-TAG pool + Docosahexaenoyl Ethanolamide | extracellular | - | PLD2 | -
DOCTETETHNo2: Formation of Docosatetraenoyl Ethanolamide (22:4, Delta 7, 10, 13, 16) (No2) | 0.000298686 prot_O14939 + pmet_DOCTETETH → phosphatidate-LD-TAG pool + Docosatetraenoyl Ethanolamide (22:4, Delta 7, 10, 13, 16) | extracellular | - | PLD2 | -
HEPDECETHNo2: Formation of Heptadecanoyl Thanolamide (C17:0) (No2) | 0.000298686 prot_O14939 + pmet_HEPDECETH → phosphatidate-LD-TAG pool + Heptadecanoyl Thanolamide (C17:0) | extracellular | - | PLD2 | -
HEXDECEETHNo2: Formation of C16:1-Ethanolamide (No2) | 0.000298686 prot_O14939 + pmet_HEXDECEETH → phosphatidate-LD-TAG pool + Hexadecenoyl Ethanolamide, C16:1-Ethanolamide (Delta 9) | extracellular | - | PLD2 | -
OLEETHNo2: Formation of Oleoyl Ethanolamide (No2) | 0.000298686 prot_O14939 + pmet_OLEETH → phosphatidate-LD-TAG pool + Oleoyl Ethanolamide | extracellular | - | PLD2 | -
PELINETHNo2: Formation of Linoleoyl Ethanolamide (No2) | 0.000298686 prot_O14939 + pmet_PELINETH → phosphatidate-LD-TAG pool + Linoleoyl Ethanolamide | extracellular | - | PLD2 | -
PENDECAETHNo2: Formation of Pentadecanoyl Thanolamide (C15:0) (No2) | 0.000298686 prot_O14939 + pmet_PENDECAETH → phosphatidate-LD-TAG pool + Pentadecanoyl Thanolamide (C15:0) | extracellular | - | PLD2 | -
PEPALMNo2: Formation of Palmitoylethanolamide (No2) | 0.000298686 prot_O14939 + pmet_PEPALM → phosphatidate-LD-TAG pool + Palmitoylethanolamide | extracellular | - | PLD2 | -
STEETHNo2: Formation of Stearoyl Ethanolamide (No2) | 0.000298686 prot_O14939 + pmet_STEETH → phosphatidate-LD-TAG pool + Stearoyl Ethanolamide | extracellular | - | PLD2 | -
TETDECAETHNo2: Formation of C14:0-Ethanolamide (No2) | 0.000298686 prot_O14939 + pmet_TETDECAETH → phosphatidate-LD-TAG pool + C14:0-Ethanolamide, Tetradecanoyl Ethanolamide | extracellular | - | PLD2 | -
TRIDECETHNo2: Formation of C13:0-Ethanolamide (No2) | 0.000298686 prot_O14939 + pmet_TRIDECETH → phosphatidate-LD-TAG pool + Tridecanoyl Thanolamide (C13:0) | extracellular | - | PLD2 | -
prot_O14949_exchange | → prot_O14949 | extracellular | - | UQCRQ | -
prot_O14957_exchange | → prot_O14957 | extracellular | - | UQCR11 | -
prot_O14965_exchange | → prot_O14965 | extracellular | - | AURKA | -
prot_O14975_exchange | → prot_O14975 | extracellular | - | SLC27A2 | -
HMR_1066No14: (No14) | 0.00957854 prot_O14975 [extracellular] + pmet_HMR_1066 [cytosol] → 7,8-epoxy-(4Z,10Z)-hexadecadienoic acid [cytosol] + acetyl-CoA [cytosol] + AMP [cytosol] + H+ [cytosol] + H2O2 [cytosol] + NADH [cytosol] + PPi [cytosol] | several | - | SLC27A2 | -
HMR_1069No14: (No14) | 0.00957854 prot_O14975 [extracellular] + pmet_HMR_1069 [cytosol] → 10,11-epoxy-(4Z,7Z)-hexadecadienoic acid [cytosol] + acetyl-CoA [cytosol] + AMP [cytosol] + H+ [cytosol] + H2O2 [cytosol] + NADH [cytosol] + PPi [cytosol] | several | - | SLC27A2 | -
prot_O14976_exchange | → prot_O14976 | extracellular | - | GAK | -
prot_O14983_exchange | → prot_O14983 | extracellular | - | ATP2A1 | -
prot_O14986_exchange | → prot_O14986 | extracellular | - | PIP5K1B | -
prot_O15021_exchange | → prot_O15021 | extracellular | - | MAST4 | -
prot_O15047_exchange | → prot_O15047 | extracellular | - | SETD1A | -
prot_O15056_exchange | → prot_O15056 | extracellular | - | SYNJ2 | -
prot_O15066_exchange | → prot_O15066 | extracellular | - | KIF3B | -
prot_O15067_exchange | → prot_O15067 | extracellular | - | PFAS | -
prot_O15075_exchange | → prot_O15075 | extracellular | - | DCLK1 | -
prot_O15111_exchange | → prot_O15111 | extracellular | - | CHUK | -
prot_O15120_exchange | → prot_O15120 | extracellular | - | AGPAT2 | -
prot_O15121_exchange | → prot_O15121 | extracellular | - | DEGS1 | -
prot_O15146_exchange | → prot_O15146 | extracellular | - | MUSK | -
prot_O15194_exchange | → prot_O15194 | extracellular | - | CTDSPL | -
prot_O15217_exchange | → prot_O15217 | extracellular | - | GSTA4 | -
prot_O15228_exchange | → prot_O15228 | extracellular | - | GNPAT | -
prot_O15229_exchange | → prot_O15229 | extracellular | - | KMO | -
prot_O15239_exchange | → prot_O15239 | extracellular | - | NDUFA1 | -
prot_O15254_exchange | → prot_O15254 | extracellular | - | ACOX3 | -
HMR_1066No4: (No4) | 12.8601 prot_O15254 [extracellular] + pmet_HMR_1066 [cytosol] → 7,8-epoxy-(4Z,10Z)-hexadecadienoic acid [cytosol] + acetyl-CoA [cytosol] + AMP [cytosol] + H+ [cytosol] + H2O2 [cytosol] + NADH [cytosol] + PPi [cytosol] | several | - | ACOX3 | -
HMR_1069No4: (No4) | 12.8601 prot_O15254 [extracellular] + pmet_HMR_1069 [cytosol] → 10,11-epoxy-(4Z,7Z)-hexadecadienoic acid [cytosol] + acetyl-CoA [cytosol] + AMP [cytosol] + H+ [cytosol] + H2O2 [cytosol] + NADH [cytosol] + PPi [cytosol] | several | - | ACOX3 | -
prot_O15264_exchange | → prot_O15264 | extracellular | - | MAPK13 | -
prot_O15269_exchange | → prot_O15269 | extracellular | - | SPTLC1 | -
prot_O15270_exchange | → prot_O15270 | extracellular | - | SPTLC2 | -
prot_O15294_exchange | → prot_O15294 | extracellular | - | OGT | -
prot_O15296_exchange | → prot_O15296 | extracellular | - | ALOX15B | -
prot_O15297_exchange | → prot_O15297 | extracellular | - | PPM1D | -
prot_O15305_exchange | → prot_O15305 | extracellular | - | ENSG00000140650 | -
prot_O15327_exchange | → prot_O15327 | extracellular | - | INPP4B | -
prot_O15342_exchange | → prot_O15342 | extracellular | - | ATP6V0E1 | -
prot_O15355_exchange | → prot_O15355 | extracellular | - | PPM1G | -
prot_O15357_exchange | → prot_O15357 | extracellular | - | INPPL1 | -
prot_O15382_exchange | → prot_O15382 | extracellular | - | BCAT2 | -
prot_O15460_exchange | → prot_O15460 | extracellular | - | P4HA2 | -
prot_O15466_exchange | → prot_O15466 | extracellular | - | ST8SIA5 | -
prot_O15488_exchange | → prot_O15488 | extracellular | - | GYG2 | -
prot_O15496_exchange | → prot_O15496 | extracellular | - | PLA2G10 | -
PLA2_2eNo1: Phospholipase A2 (No1) | 1.32749e-08 prot_O15496 + pmet_PLA2_2e → H+ + 2-lysolecithin pool + R Total 2 Position | extracellular | - | PLA2G10 | -
prot_O15498_exchange | → prot_O15498 | extracellular | - | YKT6 | -
prot_O15504_exchange | → prot_O15504 | extracellular | - | NUP42 | -
prot_O15523_exchange | → prot_O15523 | extracellular | - | DDX3Y | -
prot_O15528_exchange | → prot_O15528 | extracellular | - | CYP27B1 | -
prot_O15530_exchange | → prot_O15530 | extracellular | - | PDPK1 | -
prot_O15540_exchange | → prot_O15540 | extracellular | - | FABP7 | -
prot_O43143_exchange | → prot_O43143 | extracellular | - | DHX15 | -
prot_O43172_exchange | → prot_O43172 | extracellular | - | PRPF4 | -
prot_O43174_exchange | → prot_O43174 | extracellular | - | CYP26A1 | -
prot_O43175_exchange | → prot_O43175 | extracellular | - | PHGDH | -
prot_O43181_exchange | → prot_O43181 | extracellular | - | NDUFS4 | -
prot_O43187_exchange | → prot_O43187 | extracellular | - | IRAK2 | -
prot_O43252_exchange | → prot_O43252 | extracellular | - | PAPSS1 | -
prot_O43272_exchange | → prot_O43272 | extracellular | - | PRODH | -
prot_O43280_exchange | → prot_O43280 | extracellular | - | TREH | -
HMR_4837No1: (No1) | pmet_HMR_4837 + 4.19604e-07 prot_O43280 → 2 glucose | extracellular | - | TREH | -
prot_O43283_exchange | → prot_O43283 | extracellular | - | MAP3K13 | -
prot_O43286_exchange | → prot_O43286 | extracellular | - | B4GALT5 | -
prot_O43292_exchange | → prot_O43292 | extracellular | - | GPAA1 | -
prot_O43293_exchange | → prot_O43293 | extracellular | - | DAPK3 | -
prot_O43306_exchange | → prot_O43306 | extracellular | - | ADCY6 | -
prot_O43314_exchange | → prot_O43314 | extracellular | - | PPIP5K2 | -
prot_O43318_exchange | → prot_O43318 | extracellular | - | MAP3K7 | -
prot_O43353_exchange | → prot_O43353 | extracellular | - | RIPK2 | -
prot_O43426_exchange | → prot_O43426 | extracellular | - | SYNJ1 | -
prot_O43451_exchange | → prot_O43451 | extracellular | - | MGAM | -
HMR_3989No4: (No4) | pmet_HMR_3989 + 5.34188e-06 prot_O43451 → 2 glucose | extracellular | - | MGAM | -
HMR_4303No4: (No4) | 3.28731e-07 prot_O43451 + pmet_HMR_4303 → fructose + glucose | extracellular | - | MGAM | -
prot_O43463_exchange | → prot_O43463 | extracellular | - | SUV39H1 | -
prot_O43488_exchange | → prot_O43488 | extracellular | - | AKR7A2 | -
prot_O43505_exchange | → prot_O43505 | extracellular | - | B4GAT1 | -
prot_O43520_exchange | → prot_O43520 | extracellular | - | ATP8B1 | -
prot_O43529_exchange | → prot_O43529 | extracellular | - | CHST10 | -
prot_O43570_exchange | → prot_O43570 | extracellular | - | CA12 | -
HMR_5407No1: (No1) | pmet_HMR_5407 + 6.61376e-11 prot_O43570 → carbonate | extracellular | - | CA12 | -
HMR_5407_REVNo1: (reversible) (No1) | 6.61376e-11 prot_O43570 + pmet_HMR_5407_REV → CO2 + H2O | extracellular | - | CA12 | -
prot_O43674_exchange | → prot_O43674 | extracellular | - | NDUFB5 | -
prot_O43676_exchange | → prot_O43676 | extracellular | - | NDUFB3 | -
prot_O43677_exchange | → prot_O43677 | extracellular | - | NDUFC1 | -
prot_O43678_exchange | → prot_O43678 | extracellular | - | NDUFA2 | -
prot_O43683_exchange | → prot_O43683 | extracellular | - | BUB1 | -
prot_O43688_exchange | → prot_O43688 | extracellular | - | PLPP2 | -
prot_O43704_exchange | → prot_O43704 | extracellular | - | SULT1B1 | -
prot_O43708_exchange | → prot_O43708 | extracellular | - | GSTZ1 | -
prot_O43741_exchange | → prot_O43741 | extracellular | - | PRKAB2 | -
prot_O43747_exchange | → prot_O43747 | extracellular | - | AP1G1 | -
prot_O43766_exchange | → prot_O43766 | extracellular | - | LIAS | -
prot_O43776_exchange | → prot_O43776 | extracellular | - | NARS1 | -
prot_O43781_exchange | → prot_O43781 | extracellular | - | DYRK3 | -
prot_O43820_exchange | → prot_O43820 | extracellular | - | HYAL3 | -
prot_O43822_exchange | → prot_O43822 | extracellular | - | CFAP410 | -
prot_O43825_exchange | → prot_O43825 | extracellular | - | B3GALT2 | -
prot_O43837_exchange | → prot_O43837 | extracellular | - | IDH3B | -
prot_O43861_exchange | → prot_O43861 | extracellular | - | ATP9B | -
prot_O43865_exchange | → prot_O43865 | extracellular | - | AHCYL1 | -
prot_O43909_exchange | → prot_O43909 | extracellular | - | EXTL3 | -
prot_O43916_exchange | → prot_O43916 | extracellular | - | CHST1 | -
prot_O43920_exchange | → prot_O43920 | extracellular | - | NDUFS5 | -
prot_O43924_exchange | → prot_O43924 | extracellular | - | PDE6D | -
prot_O60218_exchange | → prot_O60218 | extracellular | - | AKR1B10 | -
prot_O60229_exchange | → prot_O60229 | extracellular | - | KALRN | -
prot_O60231_exchange | → prot_O60231 | extracellular | - | DHX16 | -
prot_O60240_exchange | → prot_O60240 | extracellular | - | PLIN1 | -
prot_O60243_exchange | → prot_O60243 | extracellular | - | HS6ST1 | -
prot_O60266_exchange | → prot_O60266 | extracellular | - | ADCY3 | -
prot_O60285_exchange | → prot_O60285 | extracellular | - | NUAK1 | -
prot_O60307_exchange | → prot_O60307 | extracellular | - | MAST3 | -
prot_O60312_exchange | → prot_O60312 | extracellular | - | ATP10A | -
prot_O60331_exchange | → prot_O60331 | extracellular | - | PIP5K1C | -
prot_O60346_exchange | → prot_O60346 | extracellular | - | PHLPP1 | -
prot_O60423_exchange | → prot_O60423 | extracellular | - | ATP8B3 | -
prot_O60427_exchange | → prot_O60427 | extracellular | - | FADS1 | -
prot_O60476_exchange | → prot_O60476 | extracellular | - | MAN1A2 | -
prot_O60488_exchange | → prot_O60488 | extracellular | - | ACSL4 | -
prot_O60494_exchange | → prot_O60494 | extracellular | - | CUBN | -
prot_O60503_exchange | → prot_O60503 | extracellular | - | ADCY9 | -
prot_O60512_exchange | → prot_O60512 | extracellular | - | B4GALT3 | -
prot_O60513_exchange | → prot_O60513 | extracellular | - | B4GALT4 | -
prot_O60543_exchange | → prot_O60543 | extracellular | - | CIDEA | -
prot_O60547_exchange | → prot_O60547 | extracellular | - | GMDS | -
prot_O60566_exchange | → prot_O60566 | extracellular | - | BUB1B | -
prot_O60568_exchange | → prot_O60568 | extracellular | - | PLOD3 | -
prot_O60658_exchange | → prot_O60658 | extracellular | - | PDE8A | -
prot_O60671_exchange | → prot_O60671 | extracellular | - | RAD1 | -
prot_O60673_exchange | → prot_O60673 | extracellular | - | REV3L | -
prot_O60674_exchange | → prot_O60674 | extracellular | - | JAK2 | -
prot_O60701_exchange | → prot_O60701 | extracellular | - | UGDH | -
prot_O60725_exchange | → prot_O60725 | extracellular | - | ICMT | -
prot_O60729_exchange | → prot_O60729 | extracellular | - | CDC14B | -
prot_O60733_exchange | → prot_O60733 | extracellular | - | PLA2G6 | -
prot_O60760_exchange | → prot_O60760 | extracellular | - | HPGDS | -
prot_O60762_exchange | → prot_O60762 | extracellular | - | DPM1 | -
prot_O60825_exchange | → prot_O60825 | extracellular | - | PFKFB2 | -
prot_O60906_exchange | → prot_O60906 | extracellular | - | SMPD2 | -
prot_O60909_exchange | → prot_O60909 | extracellular | - | B4GALT2 | -
prot_O60911_exchange | → prot_O60911 | extracellular | - | CTSV | -
HMR_5263No10: (No10) | pmet_HMR_5263 [lysosome] + 1.78063e-06 prot_O60911 [extracellular] → 209 ADP [lysosome] + 26 alanine [lysosome] + 7 arginine [lysosome] + 19 asparagine [lysosome] + 24 aspartate [lysosome] + 3 cysteine [lysosome] + 32 glutamate [lysosome] + 18 glutamine [lysosome] + 24 glycine [lysosome] + 13 histidine [lysosome] + 20 isoleucine [lysosome] + 51 leucine [lysosome] + 34 lysine [lysosome] + 10 methionine [lysosome] + 27 phenylalanine [lysosome] + 209 Pi [lysosome] + 19 proline [lysosome] + 25 serine [lysosome] + 30 threonine [lysosome] + 3 tryptophan [lysosome] + 6 tyrosine [lysosome] + 27 valine [lysosome] | several | - | CTSV | -
HMR_5274No10: (No10) | 1.78063e-06 prot_O60911 [extracellular] + pmet_HMR_5274 [lysosome] → 203 ADP [lysosome] + 30 alanine [lysosome] + 9 arginine [lysosome] + 21 asparagine [lysosome] + 25 aspartate [lysosome] + 12 cysteine [lysosome] + 25 glutamate [lysosome] + 17 glutamine [lysosome] + 31 glycine [lysosome] + 13 histidine [lysosome] + 18 isoleucine [lysosome] + 31 leucine [lysosome] + 35 lysine [lysosome] + 5 methionine [lysosome] + 8 phenylalanine [lysosome] + 203 Pi [lysosome] + 21 proline [lysosome] + 18 serine [lysosome] + 22 threonine [lysosome] + 8 tryptophan [lysosome] + 21 tyrosine [lysosome] + 36 valine [lysosome] | several | - | CTSV | -
HMR_5282No10: (No10) | 1.78063e-06 prot_O60911 [extracellular] + pmet_HMR_5282 [lysosome] → 158 ADP [lysosome] + 39 alanine [lysosome] + 34 arginine [lysosome] + asparagine [lysosome] + 11 aspartate [lysosome] + 2 cysteine [lysosome] + 40 glutamate [lysosome] + 32 glutamine [lysosome] + 18 glycine [lysosome] + 2 histidine [lysosome] + 2 isoleucine [lysosome] + 41 leucine [lysosome] + 13 lysine [lysosome] + 8 methionine [lysosome] + 4 phenylalanine [lysosome] + 158 Pi [lysosome] + 8 proline [lysosome] + 14 serine [lysosome] + 12 threonine [lysosome] + 8 tryptophan [lysosome] + 4 tyrosine [lysosome] + 24 valine [lysosome] | several | - | CTSV | -
HMR_5284No10: (No10) | 1.78063e-06 prot_O60911 [extracellular] + pmet_HMR_5284 [lysosome] → 133 ADP [lysosome] + 23 alanine [lysosome] + 17 arginine [lysosome] + 5 asparagine [lysosome] + 16 aspartate [lysosome] + 30 glutamate [lysosome] + 19 glutamine [lysosome] + 11 glycine [lysosome] + 6 histidine [lysosome] + 41 leucine [lysosome] + 22 lysine [lysosome] + 4 methionine [lysosome] + 8 phenylalanine [lysosome] + 133 Pi [lysosome] + 10 proline [lysosome] + 16 serine [lysosome] + 12 threonine [lysosome] + 5 tryptophan [lysosome] + 7 tyrosine [lysosome] + 15 valine [lysosome] | several | - | CTSV | -
HMR_5286No10: (No10) | 1.78063e-06 prot_O60911 [extracellular] + pmet_HMR_5286 [lysosome] → 96 ADP [lysosome] + 10 alanine [lysosome] + 4 arginine [lysosome] + 3 asparagine [lysosome] + 9 aspartate [lysosome] + 8 cysteine [lysosome] + 11 glutamate [lysosome] + 4 glutamine [lysosome] + 13 glycine [lysosome] + 3 histidine [lysosome] + 12 isoleucine [lysosome] + 28 leucine [lysosome] + 11 lysine [lysosome] + 4 methionine [lysosome] + 5 phenylalanine [lysosome] + 96 Pi [lysosome] + 19 proline [lysosome] + 20 serine [lysosome] + 10 threonine [lysosome] + 3 tryptophan [lysosome] + 4 tyrosine [lysosome] + 12 valine [lysosome] | several | - | CTSV | -
HMR_5287No10: (No10) | 1.78063e-06 prot_O60911 [extracellular] + pmet_HMR_5287 [lysosome] → 162 ADP [lysosome] + 38 alanine [lysosome] + 23 arginine [lysosome] + 5 asparagine [lysosome] + 14 aspartate [lysosome] + 6 cysteine [lysosome] + 15 glutamate [lysosome] + 7 glutamine [lysosome] + 28 glycine [lysosome] + 10 histidine [lysosome] + 6 isoleucine [lysosome] + 37 leucine [lysosome] + 14 lysine [lysosome] + 14 methionine [lysosome] + 10 phenylalanine [lysosome] + 162 Pi [lysosome] + 26 proline [lysosome] + 25 serine [lysosome] + 10 threonine [lysosome] + 3 tryptophan [lysosome] + 14 tyrosine [lysosome] + 20 valine [lysosome] | several | - | CTSV | -
prot_O75038_exchange | → prot_O75038 | extracellular | - | PLCH2 | -
prot_O75061_exchange | → prot_O75061 | extracellular | - | DNAJC6 | -
prot_O75063_exchange | → prot_O75063 | extracellular | - | FAM20B | -
prot_O75106_exchange | → prot_O75106 | extracellular | - | AOC2 | -
HMR_4423No3: (No3) | pmet_HMR_4423 + 2.52525e-06 prot_O75106 → 4-aminobutanal + H2O2 + NH3 | extracellular | - | AOC2 | -
HMR_6932No3: (No3) | 2.52525e-06 prot_O75106 + pmet_HMR_6932 → H2O2 + NH3 + spermine monoaldehyde | extracellular | - | AOC2 | -
HMR_6935No3: (No3) | 2.52525e-06 prot_O75106 + pmet_HMR_6935 → H2O2 + NH3 + spermine dialdehyde | extracellular | - | AOC2 | -
HMR_6942No3: (No3) | 2.52525e-06 prot_O75106 + pmet_HMR_6942 → H2O2 + NH3 + spermidine monoaldehyde 1 | extracellular | - | AOC2 | -
HMR_6945No3: (No3) | 2.52525e-06 prot_O75106 + pmet_HMR_6945 → H2O2 + NH3 + spermidine monoaldehyde 2 | extracellular | - | AOC2 | -
HMR_6948No3: (No3) | 2.52525e-06 prot_O75106 + pmet_HMR_6948 → H2O2 + NH3 + spermidine dialdehyde | extracellular | - | AOC2 | -
HMR_6951No3: (No3) | 2.52525e-06 prot_O75106 + pmet_HMR_6951 → H2O2 + NH3 + spermidine dialdehyde | extracellular | - | AOC2 | -
prot_O75110_exchange | → prot_O75110 | extracellular | - | ATP9A | -
prot_O75116_exchange | → prot_O75116 | extracellular | - | ROCK2 | -
prot_O75147_exchange | → prot_O75147 | extracellular | - | OBSL1 | -
prot_O75185_exchange | → prot_O75185 | extracellular | - | ATP2C2 | -
prot_O75191_exchange | → prot_O75191 | extracellular | - | XYLB | -
prot_O75192_exchange | → prot_O75192 | extracellular | - | PEX11A | -
prot_O75223_exchange | → prot_O75223 | extracellular | - | GGCT | -
prot_O75251_exchange | → prot_O75251 | extracellular | - | NDUFS7 | -
prot_O75306_exchange | → prot_O75306 | extracellular | - | NDUFS2 | -
prot_O75310_exchange | → prot_O75310 | extracellular | - | UGT2B11 | -
prot_O75319_exchange | → prot_O75319 | extracellular | - | DUSP11 | -
prot_O75342_exchange | → prot_O75342 | extracellular | - | ALOX12B | -
prot_O75348_exchange | → prot_O75348 | extracellular | - | ATP6V1G1 | -
prot_O75354_exchange | → prot_O75354 | extracellular | - | ENTPD6 | -
HMR_4134No8: (No8) | 1.16713e-06 prot_O75354 + pmet_HMR_4134 → GMP + Pi | extracellular | - | ENTPD6 | -
HMR_4060No8: (No8) | 1.16713e-06 prot_O75354 + pmet_HMR_4060 → Pi + UMP | extracellular | - | ENTPD6 | -
HMR_4136No18: (No18) | 1.16713e-06 prot_O75354 + pmet_HMR_4136 → GDP + Pi | extracellular | - | ENTPD6 | -
HMR_4342No8: (No8) | 1.16713e-06 prot_O75354 + pmet_HMR_4342 → IMP + Pi | extracellular | - | ENTPD6 | -
HMR_8474No8: (No8) | 1.16713e-06 prot_O75354 + pmet_HMR_8474 → AMP + 2 Pi | extracellular | - | ENTPD6 | -
prot_O75355_exchange | → prot_O75355 | extracellular | - | ENTPD3 | -
HMR_4134No3: (No3) | 2.67867e-06 prot_O75355 + pmet_HMR_4134 → GMP + Pi | extracellular | - | ENTPD3 | -
HMR_4290No2: (No2) | 2.63797e-06 prot_O75355 + pmet_HMR_4290 → IDP + Pi | extracellular | - | ENTPD3 | -
HMR_4060No3: (No3) | 3.43359e-06 prot_O75355 + pmet_HMR_4060 → Pi + UMP | extracellular | - | ENTPD3 | -
HMR_4183No2: (No2) | 2.09486e-07 prot_O75355 + pmet_HMR_4183 → CMP + Pi | extracellular | - | ENTPD3 | -
HMR_4192No2: (No2) | 2.09486e-07 prot_O75355 + pmet_HMR_4192 → CDP + Pi | extracellular | - | ENTPD3 | -
HMR_3999No2: (No2) | 3.5935e-06 prot_O75355 + pmet_HMR_3999 → AMP + Pi | extracellular | - | ENTPD3 | -
HMR_4061No2: (No2) | 2.68644e-06 prot_O75355 + pmet_HMR_4061 → Pi + UDP | extracellular | - | ENTPD3 | -
HMR_4136No11: (No11) | 3.43359e-06 prot_O75355 + pmet_HMR_4136 → GDP + Pi | extracellular | - | ENTPD3 | -
HMR_4342No3: (No3) | 3.47657e-06 prot_O75355 + pmet_HMR_4342 → IMP + Pi | extracellular | - | ENTPD3 | -
HMR_8474No3: (No3) | 3.22997e-07 prot_O75355 + pmet_HMR_8474 → AMP + 2 Pi | extracellular | - | ENTPD3 | -
r0181No2: ITP Diphosphohydrolase (No2) | 2.63797e-06 prot_O75355 + pmet_r0181 → H+ + IDP + Pi | extracellular | - | ENTPD3 | -
r0494No2: DTDP Diphosphohydrolase (No2) | 2.09486e-07 prot_O75355 + pmet_r0494 → H+ + Pi + dTMP | extracellular | - | ENTPD3 | -
r0497No2: DTTP Nucleotidohydrolase (No2) | 9.77746e-08 prot_O75355 + pmet_r0497 → H+ + Pi + dTDP | extracellular | - | ENTPD3 | -
r0181_REVNo2: ITP Diphosphohydrolase (reversible) (No2) | 3.47657e-06 prot_O75355 + pmet_r0181_REV → H2O + ITP | extracellular | - | ENTPD3 | -
r0494_REVNo2: DTDP Diphosphohydrolase (reversible) (No2) | 2.09486e-07 prot_O75355 + pmet_r0494_REV → H2O + dTDP | extracellular | - | ENTPD3 | -
r0497_REVNo2: DTTP Nucleotidohydrolase (reversible) (No2) | 2.09486e-07 prot_O75355 + pmet_r0497_REV → H2O + dTTP | extracellular | - | ENTPD3 | -
prot_O75356_exchange | → prot_O75356 | extracellular | - | ENTPD5 | -
HMR_4134No5: (No5) | 7.25268e-08 prot_O75356 + pmet_HMR_4134 → GMP + Pi | extracellular | - | ENTPD5 | -
HMR_4060No5: (No5) | 7.25268e-08 prot_O75356 + pmet_HMR_4060 → Pi + UMP | extracellular | - | ENTPD5 | -
HMR_4136No15: (No15) | 7.25268e-08 prot_O75356 + pmet_HMR_4136 → GDP + Pi | extracellular | - | ENTPD5 | -
HMR_4342No5: (No5) | 7.25268e-08 prot_O75356 + pmet_HMR_4342 → IMP + Pi | extracellular | - | ENTPD5 | -
HMR_8474No5: (No5) | 7.25268e-08 prot_O75356 + pmet_HMR_8474 → AMP + 2 Pi | extracellular | - | ENTPD5 | -
prot_O75365_exchange | → prot_O75365 | extracellular | - | PTP4A3 | -
prot_O75380_exchange | → prot_O75380 | extracellular | - | NDUFS6 | -
prot_O75385_exchange | → prot_O75385 | extracellular | - | ULK1 | -
prot_O75390_exchange | → prot_O75390 | extracellular | - | CS | -
prot_O75414_exchange | → prot_O75414 | extracellular | - | NME6 | -
prot_O75417_exchange | → prot_O75417 | extracellular | - | POLQ | -
prot_O75438_exchange | → prot_O75438 | extracellular | - | NDUFB1 | -
prot_O75449_exchange | → prot_O75449 | extracellular | - | KATNA1 | -
prot_O75452_exchange | → prot_O75452 | extracellular | - | RDH16 | -
prot_O75460_exchange | → prot_O75460 | extracellular | - | ERN1 | -
prot_O75489_exchange | → prot_O75489 | extracellular | - | NDUFS3 | -
prot_O75509_exchange | → prot_O75509 | extracellular | - | TNFRSF21 | -
prot_O75521_exchange | → prot_O75521 | extracellular | - | ECI2 | -
prot_O75575_exchange | → prot_O75575 | extracellular | - | CRCP | -
prot_O75582_exchange | → prot_O75582 | extracellular | - | RPS6KA5 | -
prot_O75600_exchange | → prot_O75600 | extracellular | - | GCAT | -
prot_O75608_exchange | → prot_O75608 | extracellular | - | LYPLA1 | -
prot_O75610_exchange | → prot_O75610 | extracellular | - | LEFTY1 | -
prot_O75643_exchange | → prot_O75643 | extracellular | - | SNRNP200 | -
prot_O75676_exchange | → prot_O75676 | extracellular | - | RPS6KA4 | -
prot_O75688_exchange | → prot_O75688 | extracellular | - | PPM1B | -
prot_O75694_exchange | → prot_O75694 | extracellular | - | NUP155 | -
prot_O75715_exchange | → prot_O75715 | extracellular | - | GPX5 | -
HMR_4120No12: (No12) | 4.14594e-07 prot_O75715 + pmet_HMR_4120 → GSSG + 2 H2O | extracellular | - | GPX5 | -
HMR_1045No8: (No8) | 4.14594e-07 prot_O75715 + pmet_HMR_1045 → hepoxilin A3 | extracellular | - | GPX5 | -
HMR_1045_REVNo8: (reversible) (No8) | 4.14594e-07 prot_O75715 + pmet_HMR_1045_REV → 12(S)-HPETE | extracellular | - | GPX5 | -
prot_O75716_exchange | → prot_O75716 | extracellular | - | STK16 | -
prot_O75747_exchange | → prot_O75747 | extracellular | - | PIK3C2G | -
prot_O75752_exchange | → prot_O75752 | extracellular | - | B3GALNT1 | -
prot_O75795_exchange | → prot_O75795 | extracellular | - | UGT2B17 | -
prot_O75828_exchange | → prot_O75828 | extracellular | - | CBR3 | -
prot_O75845_exchange | → prot_O75845 | extracellular | - | SC5D | -
prot_O75874_exchange | → prot_O75874 | extracellular | - | IDH1 | -
prot_O75881_exchange | → prot_O75881 | extracellular | - | CYP7B1 | -
prot_O75891_exchange | → prot_O75891 | extracellular | - | ALDH1L1 | -
prot_O75897_exchange | → prot_O75897 | extracellular | - | SULT1C4 | -
prot_O75907_exchange | → prot_O75907 | extracellular | - | DGAT1 | -